A KEGG organism pathway
Organism: Streptococcus suis SC84 (serotype 2) (Prokaryotes > Bacteria > Bacilli > Streptococcus)
The steps and any description are KEGG's general ones. This genome's genes are matched to them by orthology.

Reactions
trans-3-Chloro-2-propene-1-ol => trans-3-Chloroallyl aldehyde. trans-3-Chloro-2-propene-1-ol + NAD+ <=> trans-3-Chloroallyl aldehyde + NADH + H+ (R05233, EC 1.1.1.1). Catalysed by alcohol dehydrogenase: SSUSC84_1250; acetaldehyde dehydrogenase / alcohol dehydrogenase: adhE (SSUSC84_0250); alcohol dehydrogenase, propanol-preferring: adhP (SSUSC84_0249).
cis-3-Chloro-2-propene-1-ol => cis-3-Chloroallyl aldehyde. cis-3-Chloro-2-propene-1-ol + NAD+ <=> cis-3-Chloroallyl aldehyde + NADH + H+ (R05234, EC 1.1.1.1). Catalysed by alcohol dehydrogenase: SSUSC84_1250; acetaldehyde dehydrogenase / alcohol dehydrogenase: adhE; alcohol dehydrogenase, propanol-preferring: adhP.

The pathway described above: Chloroalkane and chloroalkene degradation - Streptococcus suis SC84 (serotype 2)
KEGG pathway sss00625
Class: Metabolism > Xenobiotics biodegradation and metabolism
